# Metabolic pathways - Pongo pygmaeus (Bornean orangutan) (part 8 of 14)
KEGG pathway ppyg01100
Organism: Pongo pygmaeus (Bornean orangutan) (Eukaryotes > Animals > Mammals > Primates)
Projected from a reference pathway through KEGG orthologs, so not all of it need apply to this organism.

Further reactions
  L-Cystine <=> Thiocysteine. L-Cystine + H2O <=> Pyruvate + Ammonia + Thiocysteine (R02408, EC 4.4.1.1, 4.4.1.13). Catalysed by kynurenine---oxoglutarate transaminase / cysteine-S-conjugate beta-lyase / glutamine---phenylpyruvate transaminase: KYAT3, KYAT1; cystathionine gamma-lyase: CTH.
  L-Cysteate <=> 3-Sulfopyruvate. L-Cysteate + 2-Oxoglutarate <=> 3-Sulfopyruvate + L-Glutamate (R02433, EC 2.6.1.1). Catalysed by aspartate aminotransferase, cytoplasmic: GOT1L1, GOT1; aspartate aminotransferase, mitochondrial: GOT2.
  Pyruvate <=> Mercaptopyruvate. Mercaptopyruvate + Thioredoxin <=> Hydrogen sulfide + Pyruvate + Thioredoxin disulfide (R03105, EC 2.8.1.2). Catalysed by thiosulfate/3-mercaptopyruvate sulfurtransferase: MPST (129023199), TST (129023200).
  Mercaptopyruvate <=> L-Cysteine. L-Cysteine + 2-Oxoglutarate <=> Mercaptopyruvate + L-Glutamate (R00895, EC 2.6.1.3). Catalysed by cysteine transaminase: 129009886, 129030036, CISD1 (129045236).
  3-Sulfinylpyruvate <=> 3-Sulfino-L-alanine. 3-Sulfino-L-alanine + 2-Oxoglutarate <=> 3-Sulfinylpyruvate + L-Glutamate (R02619, EC 2.6.1.1). Catalysed by aspartate aminotransferase, cytoplasmic: GOT1L1, GOT1; aspartate aminotransferase, mitochondrial: GOT2.
  3-Sulfino-L-alanine <=> L-Cysteine. L-Cysteine + Oxygen <=> 3-Sulfino-L-alanine (R00893, EC 1.13.11.20). Catalysed by cysteine dioxygenase: CDO1 (129036854).
  L-Cysteine + [Enzyme]-cysteine <=> [Enzyme]-S-sulfanylcysteine. [Enzyme]-cysteine + L-Cysteine <=> [Enzyme]-S-sulfanylcysteine + L-Alanine (R07460, EC 2.8.1.7). Catalysed by cysteine desulfurase: NFS1 (129021796).
  3-Sulfino-L-alanine <=> Hypotaurine. 3-Sulfino-L-alanine <=> Hypotaurine + CO2 (R02466, EC 4.1.1.15, 4.1.1.29). Catalysed by glutamate decarboxylase: GAD2, GAD1; sulfinoalanine decarboxylase / aspartate 1-decarboxylase: CSAD, GADL1.
  Taurine <=> L-Cysteate. L-Cysteate <=> Taurine + CO2 (R01682, EC 4.1.1.15, 4.1.1.29). Catalysed by glutamate decarboxylase: GAD2, GAD1; sulfinoalanine decarboxylase / aspartate 1-decarboxylase: CSAD, GADL1.
  Hypotaurine <=> Taurine. Hypotaurine + NADPH + H+ + Oxygen <=> Taurine + NADP+ + H2O (R12959, EC 1.8.1.-). Catalysed by dimethylaniline monooxygenase (N-oxide forming) / hypotaurine monooxygenase: FMO4 (129006250), FMO1 (129006265), FMO5 (129028476), 129038817, FMO2 (129044096), FMO3 (129044103), 129044127.
  Mercaptopyruvate <=> L-Cysteine. L-Cysteine + 2-Oxoglutarate <=> Mercaptopyruvate + Glutamate (R00896, EC 2.6.1.1). Catalysed by aspartate aminotransferase, cytoplasmic: GOT1L1, GOT1; aspartate aminotransferase, mitochondrial: GOT2.
  Phosphoenolpyruvate <=> Pyruvate. Nucleoside triphosphate + Pyruvate <=> NDP + Phosphoenolpyruvate (R02320, EC 2.7.1.40). Catalysed by pyruvate kinase: PKM; pyruvate kinase isozymes R/L: PKLR.
  Oxaloacetate <=> L-Aspartate. L-Aspartate + H2O + Oxygen <=> Oxaloacetate + Ammonia + Hydrogen peroxide (R00357, EC 1.4.3.2). Catalysed by L-amino-acid oxidase: IL4I1.
  2-Oxoglutarate <=> Succinyl-CoA. 2-Oxoglutarate + CoA + NAD+ <=> Succinyl-CoA + CO2 + NADH + H+ (R08549, EC 1.2.1.105). Catalysed by 2-oxoglutarate dehydrogenase E1 component: OGDHL, OGDH; dihydrolipoyl dehydrogenase: DLD; 2-oxoglutarate dehydrogenase E2 component (dihydrolipoamide succinyltransferase): DLST.
  D-Glutamate <=> D-Glutamine. D-Glutamine + H2O <=> D-Glutamate + Ammonia (R01579, EC 3.5.1.2). Catalysed by glutaminase: GLS2, GLS.
  D-Glutamate <=> 5-Oxo-D-proline. D-Glutamate <=> 5-Oxo-D-proline + H2O (R01583, EC 4.2.1.48). Catalysed by D-glutamate cyclase: DGLUCY (129012156).
  trans,trans-Farnesyl diphosphate <=> Squalene. 2 trans,trans-Farnesyl diphosphate + NADPH + H+ <=> Squalene + 2 Diphosphate + NADP+ (R06223, EC 2.5.1.21). Catalysed by farnesyl-diphosphate farnesyltransferase: FDFT1.
  Lanosterol <=> 4,4-Dimethyl-5alpha-cholesta-8,14,24-trien-3beta-ol. Lanosterol + 6 Reduced ferredoxin + 6 H+ + 3 Oxygen <=> 4,4-Dimethyl-5alpha-cholesta-8,14,24-trien-3beta-ol + Formate + 6 Oxidized ferredoxin + 4 H2O (R12323, EC 1.14.15.36). Catalysed by sterol 14alpha-demethylase: 129011499, CYP51A1.
  Zymosterol <=> 5alpha-Cholesta-7,24-dien-3beta-ol (R04804, EC 5.3.3.5). Catalysed by cholestenol Delta-isomerase: EBP.
  Desmosterol <=> Cholesterol. Cholesterol + NADP+ <=> Desmosterol + H+ + NADPH (R01457, EC 1.3.1.72). Catalysed by Delta24-sterol reductase: DHCR24.
  7-Dehydrodesmosterol <=> 7-Dehydrocholesterol. 7-Dehydrodesmosterol + NADPH + H+ <=> 7-Dehydrocholesterol + NADP+ (R07507, EC 1.3.1.72). Catalysed by Delta24-sterol reductase: DHCR24.
  Lathosterol <=> 5alpha-Cholesta-7,24-dien-3beta-ol. Lathosterol + NADP+ <=> 5alpha-Cholesta-7,24-dien-3beta-ol + NADPH + H+ (R05703, EC 1.3.1.72). Catalysed by Delta24-sterol reductase: DHCR24.
  2-Methylpropanoyl-CoA <=> 2-Methylprop-2-enoyl-CoA. 2-Methylpropanoyl-CoA + Acceptor <=> 2-Methylprop-2-enoyl-CoA + Reduced acceptor (R02661, EC 1.3.8.1, 1.3.8.5, 1.3.8.7, 1.3.99.-). Catalysed by butyryl-CoA dehydrogenase: ACADS; acyl-CoA dehydrogenase: ACADM; short-chain 2-methylacyl-CoA dehydrogenase: ACADSB; isobutyryl-CoA dehydrogenase: ACAD8 (129008936).
  2-Methylprop-2-enoyl-CoA <=> (S)-3-Hydroxyisobutyryl-CoA. 2-Methylprop-2-enoyl-CoA + H2O <=> (S)-3-Hydroxyisobutyryl-CoA (R04224, EC 4.2.1.17). Catalysed by enoyl-CoA hydratase: ECHS1; enoyl-CoA hydratase / 3-hydroxyacyl-CoA dehydrogenase / 3,2-trans-enoyl-CoA isomerase: EHHADH; enoyl-CoA hydratase / long-chain 3-hydroxyacyl-CoA dehydrogenase: HADHA.
  (S)-3-Hydroxyisobutyryl-CoA <=> (S)-3-Hydroxyisobutyrate. (S)-3-Hydroxyisobutyryl-CoA + H2O <=> CoA + (S)-3-Hydroxyisobutyrate (R05064, EC 3.1.2.4). Catalysed by 3-hydroxyisobutyryl-CoA hydrolase: HIBCH.
  (S)-3-Hydroxyisobutyrate <=> (S)-Methylmalonate semialdehyde. (S)-3-Hydroxyisobutyrate + NAD+ <=> (S)-Methylmalonate semialdehyde + NADH + H+ (R05066, EC 1.1.1.31). Catalysed by 3-hydroxyisobutyrate dehydrogenase: HIBADH (129040598).
  (S)-Methylmalonate semialdehyde <=> Propanoyl-CoA. (S)-Methylmalonate semialdehyde + CoA + NAD+ <=> Propanoyl-CoA + CO2 + NADH + H+ (R00935, EC 1.2.1.27). Catalysed by malonate-semialdehyde dehydrogenase (acetylating) / methylmalonate-semialdehyde dehydrogenase: ALDH6A1.
  (S)-Methylmalonate semialdehyde <=> Methylmalonate. (S)-Methylmalonate semialdehyde + NAD+ + H2O <=> Methylmalonate + NADH + H+ (R03869, EC 1.2.1.3). Catalysed by aldehyde dehydrogenase (NAD+): ALDH2, ALDH3A2, ALDH1B1, 129044260; aldehyde dehydrogenase family 9 member A1: ALDH9A1; aldehyde dehydrogenase family 7 member A1: ALDH7A1, 129037528.
  (S)-Methylmalonate semialdehyde <=> Methylmalonate. Methylmalonate + Hydrogen peroxide <=> (S)-Methylmalonate semialdehyde + Oxygen + H2O (R03871, EC 1.2.3.1). Catalysed by aldehyde oxidase: 129031070, 129031072, 129031073.
  (S)-Methylmalonate semialdehyde <=> L-3-Aminoisobutanoate. L-3-Aminoisobutanoate + 2-Oxoglutarate <=> (S)-Methylmalonate semialdehyde + L-Glutamate (R04188, EC 2.6.1.22). Catalysed by 4-aminobutyrate aminotransferase / (S)-3-amino-2-methylpropionate transaminase: ABAT.
  2-Methylpropanoyl-CoA <=> [Dihydrolipoyllysine-residue (2-methylpropanoyl)transferase] S-(2-methylpropanoyl)dihydrolipoyllysine. 2-Methylpropanoyl-CoA + Enzyme N6-(dihydrolipoyl)lysine <=> CoA + [Dihydrolipoyllysine-residue (2-methylpropanoyl)transferase] S-(2-methylpropanoyl)dihydrolipoyllysine (R02662, EC 2.3.1.168). Catalysed by 2-oxoisovalerate dehydrogenase E2 component (dihydrolipoyl transacylase): DBT.
  (9Z,12Z,15Z)-Octadecatrienoic acid <=> Phosphatidylcholine. Phosphatidylcholine + H2O <=> 1-Acyl-sn-glycero-3-phosphocholine + (9Z,12Z,15Z)-Octadecatrienoic acid (R07859, EC 3.1.1.4). Catalysed by secretory phospholipase A2: PLA2G12B (129006173), PLA2G1B (129010071), 129011945, PLA2G10 (129015708), PLA2G2A (129016077), PLA2G2E (129016373), PLA2G3 (129023547), 129027195, PLA2G12A (129035752), PLA2G2F (129044956), PLA2G2C (129044964), PLA2G2D (129044978), PLA2G5 (129044989); phospholipase B1, membrane-associated: PLB1 (129030571); cytosolic phospholipase A2: PLA2G4A (129013973), PLA2G4E (129014595), PLA2G4D (129014596), PLA2G4F (129014597), PLA2G4C (129019459); calcium-independent phospholipase A2: PLA2G6 (129023066); HRAS-like suppressor 3: PLAAT2 (129007993), PLAAT3 (129008089).
  Phosphatidylcholine <=> Phosphatidate. Phosphatidylcholine + H2O <=> Phosphatidate + Choline (R01310, EC 3.1.4.4). Catalysed by phospholipase D1/2: PLD2 (129018123), PLD1 (129033253); phospholipase D3/4: PLD4 (129012246), PLD3 (129019698).
  Phosphatidylcholine <=> Phosphatidylserine. Phosphatidylcholine + L-Serine <=> Phosphatidylserine + Choline (R07377). Catalysed by phosphatidylserine synthase 1: PTDSS1 (129042354).
  (9Z,12Z,15Z)-Octadecatrienoic acid <=> Phosphatidylcholine. Phosphatidylcholine + H2O <=> 2-Acyl-sn-glycero-3-phosphocholine + (9Z,12Z,15Z)-Octadecatrienoic acid (R07860, EC 3.1.1.32). Catalysed by HRAS-like suppressor 3: PLAAT2, PLAAT3.
  Phenylpyruvate <=> 2-Hydroxyphenylacetate. Phenylpyruvate + Oxygen <=> 2-Hydroxyphenylacetate + CO2 (R01372, EC 1.13.11.27). Catalysed by 4-hydroxyphenylpyruvate dioxygenase: HPD.
  L-Phenylalanine <=> Phenylpyruvate. L-Phenylalanine + H2O + Oxygen <=> Phenylpyruvate + Ammonia + Hydrogen peroxide (R00689, EC 1.4.3.2). Catalysed by L-amino-acid oxidase: IL4I1.
  Phenylacetic acid <=> Phenylacetaldehyde. Phenylacetaldehyde + NAD+ + H2O <=> Phenylacetic acid + NADH + H+ (R02536, EC 1.2.1.5). Catalysed by aldehyde dehydrogenase (NAD(P)+): ALDH3B2, ALDH3B1, ALDH3A1.
  Phenylacetic acid <=> Phenylacetaldehyde. Phenylacetaldehyde + NADP+ + H2O <=> Phenylacetic acid + NADPH + H+ (R02537, EC 1.2.1.5). Catalysed by aldehyde dehydrogenase (NAD(P)+): ALDH3B2, ALDH3B1, ALDH3A1.
  3-Fumarylpyruvate <=> Fumarate + Pyruvate. 3-Fumarylpyruvate + H2O <=> Fumarate + Pyruvate (R01085, EC 3.7.1.5). Catalysed by acylpyruvate hydrolase: FAHD1 (129015950).
  Gentisate aldehyde <=> 2,5-Dihydroxybenzoate. 2,5-Dihydroxybenzoate + Hydrogen peroxide <=> Gentisate aldehyde + Oxygen + H2O (R02657, EC 1.2.3.1). Catalysed by aldehyde oxidase: 129031070, 129031072, 129031073.
  L-Phenylalanine <=> Phenethylamine. L-Phenylalanine <=> Phenethylamine + CO2 (R00699, EC 4.1.1.28). Catalysed by aromatic-L-amino-acid/L-tryptophan decarboxylase: DDC.
  L-Phenylalanine <=> L-Tyrosine. Tetrahydrobiopterin + L-Phenylalanine + Oxygen <=> Dihydrobiopterin + L-Tyrosine + H2O (R01795, EC 1.14.16.1). Catalysed by phenylalanine-4-hydroxylase: PAH (129010939).
  L-Tyrosine + 3,4-Dihydroxy-L-phenylalanine <=> Dopaquinone. 3,4-Dihydroxy-L-phenylalanine + L-Tyrosine + Oxygen <=> Dopaquinone + 3,4-Dihydroxy-L-phenylalanine + H2O (R02078, EC 1.14.18.1). Catalysed by tyrosinase: TYR.
  4-Hydroxyphenylacetaldehyde <=> 4-Hydroxyphenylacetate. 4-Hydroxyphenylacetaldehyde + NAD+ + H2O <=> 4-Hydroxyphenylacetate + NADH + H+ (R02695, EC 1.2.1.5). Catalysed by aldehyde dehydrogenase (NAD(P)+): ALDH3B2, ALDH3B1, ALDH3A1.
  4-Hydroxyphenylacetaldehyde <=> 4-Hydroxyphenylacetate. 4-Hydroxyphenylacetaldehyde + NADP+ + H2O <=> 4-Hydroxyphenylacetate + NADPH + H+ (R02697, EC 1.2.1.5). Catalysed by aldehyde dehydrogenase (NAD(P)+): ALDH3B2, ALDH3B1, ALDH3A1.
  Mandelonitrile <=> Prunasin. Prunasin + H2O <=> Mandelonitrile + D-Glucose (R02558, EC 3.2.1.21). Catalysed by beta-glucosidase: 129035053.
  Prunasin <=> Amygdalin. Prunasin + D-Glucose <=> Amygdalin + H2O (R02985, EC 3.2.1.21). Catalysed by beta-glucosidase: 129035053.
  Quercetin <=> Isoquercitrin. Isoquercitrin + H2O <=> Quercetin + beta-D-Glucose (R13065, EC 3.2.1.21). Catalysed by beta-glucosidase: 129035053.
  4-Coumaryl alcohol <=> p-Hydroxyphenyl lignin (R04007, EC 1.11.1.7). Catalysed by peroxiredoxin 6: PRDX6 (129010132).
  Coniferyl alcohol <=> Guaiacyl lignin (R02596, EC 1.11.1.7). Catalysed by peroxiredoxin 6: PRDX6.
  Sinapyl alcohol <=> Syringyl lignin (R03919, EC 1.11.1.7). Catalysed by peroxiredoxin 6: PRDX6.
  cis-Aconitate <=> Itaconate. cis-Aconitate <=> Itaconate + CO2 (R02243, EC 4.1.1.6). Catalysed by aconitate decarboxylase: ACOD1 (129011896).
  Citrate <=> beta-Citryl-L-glutamate. ATP + Citrate + L-Glutamate <=> ADP + Orthophosphate + beta-Citryl-L-glutamate (R10677, EC 6.3.1.17). Catalysed by beta-citrylglutamate/N-acetylaspartylglutamate synthase: RIMKLB (129009422).
  3-Phospho-D-glyceroyl phosphate <=> 2,3-Bisphospho-D-glycerate (R01662, EC 5.4.2.4). Catalysed by bisphosphoglycerate/phosphoglycerate mutase: BPGM.
  2,3-Bisphospho-D-glycerate <=> 3-Phospho-D-glycerate. 2,3-Bisphospho-D-glycerate + Protein histidine <=> 3-Phospho-D-glycerate + Protein N(tau)-phospho-L-histidine (R01516, EC 5.4.2.11). Catalysed by bisphosphoglycerate/phosphoglycerate mutase: BPGM.
  2,3-Bisphospho-D-glycerate <=> 2-Phospho-D-glycerate. 2,3-Bisphospho-D-glycerate + H2O <=> 2-Phospho-D-glycerate + Orthophosphate (R09532, EC 3.1.3.80). Catalysed by multiple inositol-polyphosphate phosphatase / 2,3-bisphosphoglycerate 3-phosphatase: MINPP1 (129006509).
  D-Ribulose 5-phosphate <=> D-Ribulose. ATP + D-Ribulose <=> ADP + D-Ribulose 5-phosphate (R01526, EC 2.7.1.47). Catalysed by D-ribulokinase: FGGY (129035229).
  GTP <=> GMP. GTP + H2O <=> GMP + Diphosphate (R00426, EC 3.6.1.9). Catalysed by ectonucleotide pyrophosphatase/phosphodiesterase family member 1/3: ENPP3, ENPP1.
  GMP <=> GDP. GDP + H2O <=> GMP + Orthophosphate (R00328, EC 3.6.1.5, 3.6.1.6). Catalysed by apyrase: ENTPD1, ENTPD3, ENTPD8; ectonucleoside triphosphate diphosphohydrolase 5/6: ENTPD5 (129012269), ENTPD6 (129021738); soluble calcium-activated nucleotidase 1: CANT1 (129017224); ectonucleoside triphosphate diphosphohydrolase 4: ENTPD4 (129041942).
  GDP <=> GTP. GTP + H2O <=> GDP + Orthophosphate (R00335, EC 3.6.1.5). Catalysed by apyrase: ENTPD1, ENTPD3, ENTPD8.
  Guanosine 3'-diphosphate 5'-triphosphate <=> Guanosine 3',5'-bis(diphosphate). Guanosine 3'-diphosphate 5'-triphosphate + H2O <=> Guanosine 3',5'-bis(diphosphate) + Orthophosphate (R03409, EC 3.6.1.11). Catalysed by exopolyphosphatase: PRUNE1 (129019017).
  Guanosine 3',5'-bis(diphosphate) <=> GDP. Guanosine 3',5'-bis(diphosphate) + H2O <=> GDP + Diphosphate (R00336, EC 3.1.7.2). Catalysed by guanosine-3',5'-bis(diphosphate) 3'-pyrophosphohydrolase: HDDC3 (129014218).
  GDP <=> GTP. GTP + Pyruvate <=> GDP + Phosphoenolpyruvate (R00430, EC 2.7.1.40). Catalysed by pyruvate kinase: PKM; pyruvate kinase isozymes R/L: PKLR.
  GTP <=> 3',5'-Cyclic GMP. GTP <=> 3',5'-Cyclic GMP + Diphosphate (R00434, EC 4.6.1.1, 4.6.1.2). Catalysed by adenylate cyclase 1: ADCY1 (129040360); adenylate cyclase 2: ADCY2 (129036477); adenylate cyclase 3: ADCY3 (129030192); adenylate cyclase 4: ADCY4 (129012612); adenylate cyclase 5: ADCY5 (129032789); adenylate cyclase 6: ADCY6 (129009382); adenylate cyclase 7: ADCY7 (129015265); adenylate cyclase 8: ADCY8 (129043074); adenylate cyclase 9: ADCY9 (129016354); adenylate cyclase 10: ADCY10 (129009534); guanylate cyclase soluble subunit alpha: GUCY1A2 (129007985), GUCY1A1 (129034835); guanylate cyclase soluble subunit beta: 129011784, GUCY1B1 (129034836); heat-stable enterotoxin receptor: GUCY2C (129010392); guanylate cyclase 2D/E: GUCY2D (129016924); guanylate cyclase 2F: GUCY2F (129025176); atrial natriuretic peptide receptor 1: NPR1 (129009487); atrial natriuretic peptide receptor 2: NPR2 (129044231); guanylate cyclase 2G: 129045081.
  3',5'-Cyclic GMP <=> GMP. 3',5'-Cyclic GMP + H2O <=> GMP (R01234, EC 3.1.4.17, 3.1.4.35). Catalysed by rod cGMP-specific 3',5'-cyclic phosphodiesterase subunit alpha: PDE6A (129036775); cGMP-inhibited 3',5'-cyclic phosphodiesterase B: PDE3B (129009001); dual 3',5'-cyclic-AMP and -GMP phosphodiesterase 11: PDE11A (129031702); calcium/calmodulin-dependent 3',5'-cyclic nucleotide phosphodiesterase: PDE1B (129010144), PDE1A (129032026), PDE1C (129040157); rod cGMP-specific 3',5'-cyclic phosphodiesterase subunit beta: PDE6B (129035372); cone cGMP-specific 3',5'-cyclic phosphodiesterase subunit alpha': PDE6C (129006726); retinal rod rhodopsin-sensitive cGMP 3',5'-cyclic phosphodiesterase subunit delta: PDE6D (129031336); retinal rod rhodopsin-sensitive cGMP 3',5'-cyclic phosphodiesterase subunit gamma: PDE6G (129017632); retinal cone rhodopsin-sensitive cGMP 3',5'-cyclic phosphodiesterase subunit gamma: PDE6H (129010404); high affinity cGMP-specific 3',5'-cyclic phosphodiesterase 9: PDE9A (129022624); cGMP-specific 3',5'-cyclic phosphodiesterase: PDE5A (129035556); cGMP-dependent 3',5'-cyclic phosphodiesterase: PDE2A (129007724); cAMP and cAMP-inhibited cGMP 3',5'-cyclic phosphodiesterase 10: PDE10A (129038023); cGMP-inhibited 3',5'-cyclic phosphodiesterase A: PDE3A (129009830).
  Guanine <=> GMP. GMP + Diphosphate <=> Guanine + 5-Phospho-alpha-D-ribose 1-diphosphate (R01229, EC 2.4.2.8). Catalysed by hypoxanthine phosphoribosyltransferase: HPRT1 (129024904).
  Xanthine <=> Xanthosine 5'-phosphate. Xanthosine 5'-phosphate + Diphosphate <=> Xanthine + 5-Phospho-alpha-D-ribose 1-diphosphate (R02142, EC 2.4.2.8). Catalysed by hypoxanthine phosphoribosyltransferase: HPRT1.
  Xanthosine 5'-phosphate <=> Xanthosine. Xanthosine 5'-phosphate + H2O <=> Xanthosine + Orthophosphate (R02719, EC 3.1.3.5). Catalysed by 5'-nucleotidase: NT5C2, NT5C, NT5M, NT5C1B, NT5DC4, NT5C1A; 5'-nucleotidase: NT5E.
  Xanthosine <=> Xanthine. Xanthosine + Orthophosphate <=> Xanthine + alpha-D-Ribose 1-phosphate (R02297, EC 2.4.2.1). Catalysed by purine-nucleoside phosphorylase: PNP.
  1-Methylxanthine <=> 1,7-Dimethylxanthine. 1,7-Dimethylxanthine <=> 1-Methylxanthine (R07943, EC 1.14.14.1). Catalysed by cytochrome P450 family 1 subfamily A2: CYP1A2.
  1,7-Dimethylxanthine <=> 5-Acetylamino-6-formylamino-3-methyluracil (R07940, EC 2.3.1.5). Catalysed by arylamine N-acetyltransferase: NAT1 (129043088), NAT2 (129043091).
  1,7-Dimethylxanthine <=> 1,7-Dimethyluric acid (R07945, EC 1.14.14.1, 1.14.14.-). Catalysed by cytochrome P450 family 1 subfamily A2: CYP1A2; cytochrome P450 family 2 subfamily A6: 129019418.
  1,7-Dimethylxanthine <=> 1,7-Dimethyluric acid. 1,7-Dimethylxanthine + Oxygen + H2O <=> 1,7-Dimethyluric acid + Hydrogen peroxide (R07977, EC 1.17.3.2). Catalysed by xanthine dehydrogenase/oxidase: XDH.
  dGTP <=> dGMP. dGTP + H2O <=> dGMP + Diphosphate (R01855, EC 3.6.1.-). Catalysed by XTP/dITP diphosphohydrolase: ITPA (129021934).
  Deoxyguanosine <=> dGMP. ATP + Deoxyguanosine <=> ADP + dGMP (R01967, EC 2.7.1.113). Catalysed by deoxycitidine/deoxyadenosine/deoxyguanosine kinase: DCK (129035365); deoxyguanosine kinase: DGUOK (129030328).
  Deoxyguanosine <=> dGMP. dGMP + H2O <=> Deoxyguanosine + Orthophosphate (R01968, EC 3.1.3.5, 3.1.3.89). Catalysed by 5'-nucleotidase: NT5C2, NT5C, NT5M, NT5C1B, NT5DC4, NT5C1A; 5'-deoxynucleotidase: HDDC2 (129038927); 5'-nucleotidase: NT5E.
  Deoxyguanosine <=> Guanine. Deoxyguanosine + Orthophosphate <=> Guanine + 2-Deoxy-D-ribose 1-phosphate (R01969, EC 2.4.2.1). Catalysed by purine-nucleoside phosphorylase: PNP.
  Dihydrofolate <=> Folate. Dihydrofolate + NAD+ <=> Folate + NADH + H+ (R02235, EC 1.5.1.3). Catalysed by dihydrofolate reductase: 129032402, DHFR.
  Folate <=> Tetrahydrofolate. Tetrahydrofolate + 2 NAD+ <=> Folate + 2 NADH + 2 H+ (R00937, EC 1.5.1.3). Catalysed by dihydrofolate reductase: 129032402, DHFR.
  Tetrahydrofolate <=> 10-Formyltetrahydrofolate. 10-Formyltetrahydrofolate + NADP+ + H2O <=> Tetrahydrofolate + CO2 + NADPH + H+ (R00941, EC 1.5.1.6). Catalysed by formyltetrahydrofolate dehydrogenase: ALDH1L2 (129010291), ALDH1L1 (129032831).
  5,10-Methylenetetrahydrofolate <=> 5-Methyltetrahydrofolate. 5-Methyltetrahydrofolate + NADP+ <=> 5,10-Methylenetetrahydrofolate + NADPH + H+ (R01224, EC 1.5.1.53). Catalysed by methylenetetrahydrofolate reductase (NADPH): MTHFR (129007712).
  Tetrahydrofolate <=> Folinic acid. Folinic acid + L-Glutamate <=> Tetrahydrofolate + N-Formyl-L-glutamate (R03189, EC 2.1.2.5). Catalysed by glutamate formiminotransferase / formiminotetrahydrofolate cyclodeaminase: FTCD.
  Folinic acid <=> 5,10-Methenyltetrahydrofolate. ATP + Folinic acid + H+ <=> ADP + Orthophosphate + 5,10-Methenyltetrahydrofolate (R02301, EC 6.3.3.2). Catalysed by 5-formyltetrahydrofolate cyclo-ligase: MTHFS (129014187).
  5,10-Methenyltetrahydrofolate <=> 5-Formiminotetrahydrofolate. 5-Formiminotetrahydrofolate + H+ <=> 5,10-Methenyltetrahydrofolate + Ammonia (R02302, EC 4.3.1.4). Catalysed by glutamate formiminotransferase / formiminotetrahydrofolate cyclodeaminase: FTCD.
  Tetrahydrofolate <=> 10-Formyltetrahydrofolate. L-Methionyl-tRNA + 10-Formyltetrahydrofolate <=> Tetrahydrofolate + N-Formylmethionyl-tRNA (R03940, EC 2.1.2.9). Catalysed by methionyl-tRNA formyltransferase: MTFMT (129013658).
  Tetrahydrofolate <=> 5,10-Methenyltetrahydrofolate. 5'-Phosphoribosylglycinamide + 5,10-Methenyltetrahydrofolate + H2O <=> 5'-Phosphoribosyl-N-formylglycinamide + Tetrahydrofolate (R04326, EC 2.1.2.2). Catalysed by phosphoribosylamine--glycine ligase / phosphoribosylglycinamide formyltransferase / phosphoribosylformylglycinamidine cyclo-ligase: GART.
  Folate <=> Tetrahydrofolate. Tetrahydrofolate + 2 NADP+ <=> Folate + 2 NADPH + 2 H+ (R00940, EC 1.5.1.3). Catalysed by dihydrofolate reductase: 129032402, DHFR.
  Dihydrofolate <=> Folate. Dihydrofolate + NADP+ <=> Folate + NADPH + H+ (R02236, EC 1.5.1.3). Catalysed by dihydrofolate reductase: 129032402, DHFR.
  L-Methionine <=> 4-Methylthio-2-oxobutanoic acid. L-Methionine + H2O + Oxygen <=> 4-Methylthio-2-oxobutanoic acid + Ammonia + Hydrogen peroxide (R00648, EC 1.4.3.2). Catalysed by L-amino-acid oxidase: IL4I1.
  Methanethiol <=> Hydrogen sulfide. Methanethiol + Oxygen + H2O <=> Hydrogen sulfide + Formaldehyde + Hydrogen peroxide (R01851, EC 1.8.3.4). Catalysed by methanethiol oxidase: SELENBP1 (129027805).
  Thiosulfate <=> Sulfite. Thiosulfate + Cyanide ion <=> Sulfite + Thiocyanate (R01931, EC 2.8.1.1). Catalysed by thiosulfate/3-mercaptopyruvate sulfurtransferase: MPST, TST.
  ADP <=> AMP. ADP + H2O <=> AMP + Orthophosphate (R00122, EC 3.6.1.5). Catalysed by apyrase: ENTPD1, ENTPD3, ENTPD8.
  AMP <=> Adenosine. ATP + Adenosine <=> ADP + AMP (R00185, EC 2.7.1.20). Catalysed by adenosine kinase: ADK (129045228).
  Adenosine <=> Adenine. Adenosine + Orthophosphate <=> Adenine + alpha-D-Ribose 1-phosphate (R01561, EC 2.4.2.1). Catalysed by purine-nucleoside phosphorylase: PNP; purine-nucleoside/S-methyl-5'-thioadenosine phosphorylase / adenosine deaminase: LACC1.
  AMP <=> Adenine. AMP + Diphosphate <=> Adenine + 5-Phospho-alpha-D-ribose 1-diphosphate (R00190, EC 2.4.2.7). Catalysed by adenine phosphoribosyltransferase: APRT (129015200).
  P1,P4-Bis(5'-adenosyl)tetraphosphate <=> ATP. P1,P4-Bis(5'-adenosyl)tetraphosphate + H2O <=> ATP + AMP (R00184, EC 3.6.1.17). Catalysed by bis(5'-nucleosidyl)-tetraphosphatase: NUDT2 (129044676).
  ATP <=> AMP. ATP + H2O <=> AMP + Diphosphate (R00087, EC 3.6.1.9). Catalysed by ectonucleotide pyrophosphatase/phosphodiesterase family member 1/3: ENPP3, ENPP1.
  ATP <=> 3',5'-Cyclic AMP. ATP <=> 3',5'-Cyclic AMP + Diphosphate (R00089, EC 4.6.1.1). Catalysed by adenylate cyclase 1: ADCY1; adenylate cyclase 2: ADCY2; adenylate cyclase 3: ADCY3; adenylate cyclase 4: ADCY4; adenylate cyclase 5: ADCY5; adenylate cyclase 6: ADCY6; adenylate cyclase 7: ADCY7; adenylate cyclase 8: ADCY8; adenylate cyclase 9: ADCY9; adenylate cyclase 10: ADCY10.
  3',5'-Cyclic AMP <=> AMP. 3',5'-Cyclic AMP + H2O <=> AMP (R00191, EC 3.1.4.17, 3.1.4.53). Catalysed by cAMP-specific phosphodiesterase 4: PDE4A (129020076), PDE4C (129020210), PDE4B (129034326), PDE4D (129037562); cGMP-inhibited 3',5'-cyclic phosphodiesterase B: PDE3B; dual 3',5'-cyclic-AMP and -GMP phosphodiesterase 11: PDE11A; calcium/calmodulin-dependent 3',5'-cyclic nucleotide phosphodiesterase: PDE1B, PDE1A, PDE1C; cGMP-dependent 3',5'-cyclic phosphodiesterase: PDE2A; high affinity cAMP-specific 3',5'-cyclic phosphodiesterase 7: PDE7B (129038286), PDE7A (129041987); high affinity cAMP-specific and IBMX-insensitive 3',5'-cyclic phosphodiesterase 8: PDE8A (129014037), PDE8B (129037527); cAMP and cAMP-inhibited cGMP 3',5'-cyclic phosphodiesterase 10: PDE10A; cGMP-inhibited 3',5'-cyclic phosphodiesterase A: PDE3A.
  dATP <=> dADP. dATP + Pyruvate <=> dADP + Phosphoenolpyruvate (R01138, EC 2.7.1.40). Catalysed by pyruvate kinase: PKM; pyruvate kinase isozymes R/L: PKLR.
  dADP <=> dAMP. ATP + dAMP <=> ADP + dADP (R01547, EC 2.7.4.3). Catalysed by adenylate kinase: AK7, AK2, 129020778, AK5, AK4, AK8, AK1, 129044205; adenylate kinase: 129025719, 129025747, 129025777, AK6; adenylate/nucleoside-diphosphate kinase: AK9.
  dAMP <=> Deoxyadenosine. dAMP + H2O <=> Deoxyadenosine + Orthophosphate (R02088, EC 3.1.3.5, 3.1.3.89). Catalysed by 5'-nucleotidase: NT5C2, NT5C, NT5M, NT5C1B, NT5DC4, NT5C1A; 5'-deoxynucleotidase: HDDC2; 5'-nucleotidase: NT5E.
  Deoxyadenosine <=> Deoxyinosine. Deoxyadenosine + H2O <=> Deoxyinosine + Ammonia (R02556, EC 3.5.4.4). Catalysed by adenosine deaminase: ADA; adenosine deaminase CECR1: ADA2.
  Deoxyadenosine <=> Adenine. Deoxyadenosine + Orthophosphate <=> Adenine + 2-Deoxy-D-ribose 1-phosphate (R02557, EC 2.4.2.1). Catalysed by purine-nucleoside phosphorylase: PNP.
  dAMP <=> Deoxyadenosine. ATP + Deoxyadenosine <=> ADP + dAMP (R02089, EC 2.7.1.76). Catalysed by deoxycitidine/deoxyadenosine/deoxyguanosine kinase: DCK.
  Sulfite <=> Sulfate. Sulfite + Oxygen + H2O <=> Sulfate + Hydrogen peroxide (R00533, EC 1.8.3.1). Catalysed by sulfite oxidase: SUOX (129009305).
  Hydrogen sulfide <=> S-Sulfanylglutathione. Hydrogen sulfide + Glutathione + Quinone <=> S-Sulfanylglutathione + Hydroquinone (R11929, EC 1.8.5.8). Catalysed by eukaryotic sulfide quinone oxidoreductase: SQOR (129013932).
  S-Sulfanylglutathione <=> Sulfite. S-Sulfanylglutathione + Oxygen + H2O <=> Glutathione + Sulfite (R08678, EC 1.13.11.18). Catalysed by sulfur dioxygenase: ETHE1 (129019909).
  Cob(I)yrinate a,c diamide <=> Adenosyl cobyrinate a,c diamide. Cob(I)yrinate a,c diamide + ATP <=> Adenosyl cobyrinate a,c diamide + Triphosphate (R05220, EC 2.5.1.17). Catalysed by cob(I)alamin adenosyltransferase: MMAB.
  1-(5'-Phosphoribosyl)-5-amino-4-imidazolecarboxamide <=> 5-Amino-4-imidazolecarboxyamide. 1-(5'-Phosphoribosyl)-5-amino-4-imidazolecarboxamide + Diphosphate <=> 5-Amino-4-imidazolecarboxyamide + 5-Phospho-alpha-D-ribose 1-diphosphate (R04378, EC 2.4.2.7). Catalysed by adenine phosphoribosyltransferase: APRT.
  Hypoxanthine <=> Deoxyinosine. Deoxyinosine + Orthophosphate <=> Hypoxanthine + 2-Deoxy-D-ribose 1-phosphate (R02748, EC 2.4.2.1). Catalysed by purine-nucleoside phosphorylase: PNP.
  IMP <=> Hypoxanthine. IMP + Diphosphate <=> Hypoxanthine + 5-Phospho-alpha-D-ribose 1-diphosphate (R01132, EC 2.4.2.8). Catalysed by hypoxanthine phosphoribosyltransferase: HPRT1.
  IMP <=> GMP. IMP + Ammonia + NADP+ <=> GMP + NADPH + H+ (R01134, EC 1.7.1.7). Catalysed by GMP reductase: GMPR2 (129012856), GMPR (129038350).
  Dimethylallyl diphosphate <=> tRNA containing 6-isopentenyladenosine. Dimethylallyl diphosphate + tRNA adenine <=> Diphosphate + tRNA containing 6-isopentenyladenosine (R01122, EC 2.5.1.75). Catalysed by tRNA dimethylallyltransferase: TRIT1 (129039549).
  3-Methyl-2-oxobutanoic acid <=> [Dihydrolipoyllysine-residue (2-methylpropanoyl)transferase] S-(2-methylpropanoyl)dihydrolipoyllysine. 3-Methyl-2-oxobutanoic acid + Enzyme N6-(lipoyl)lysine <=> [Dihydrolipoyllysine-residue (2-methylpropanoyl)transferase] S-(2-methylpropanoyl)dihydrolipoyllysine + CO2 (R01701, EC 1.2.4.4). Catalysed by 2-oxoisovalerate dehydrogenase E1 component subunit alpha: BCKDHA; 2-oxoisovalerate dehydrogenase E1 component subunit beta: BCKDHB.
  2-Oxobutanoate <=> 2-(alpha-Hydroxypropyl)thiamine diphosphate. 2-Oxobutanoate + Thiamin diphosphate <=> 2-(alpha-Hydroxypropyl)thiamine diphosphate + CO2 (R10996, EC 1.2.4.4). Catalysed by 2-oxoisovalerate dehydrogenase E1 component subunit alpha: BCKDHA; 2-oxoisovalerate dehydrogenase E1 component subunit beta: BCKDHB.
  2-(alpha-Hydroxypropyl)thiamine diphosphate <=> Enzyme N6-(S-propyldihydrolipoyl)lysine. 2-(alpha-Hydroxypropyl)thiamine diphosphate + Enzyme N6-(lipoyl)lysine <=> Enzyme N6-(S-propyldihydrolipoyl)lysine + Thiamin diphosphate (R10997, EC 1.2.4.4). Catalysed by 2-oxoisovalerate dehydrogenase E1 component subunit alpha: BCKDHA; 2-oxoisovalerate dehydrogenase E1 component subunit beta: BCKDHB.
  (S)-3-Methyl-2-oxopentanoic acid <=> [Dihydrolipoyllysine-residue (2-methylpropanoyl)transferase] S-(2-methylbutanoyl)dihydrolipoyllysine. (S)-3-Methyl-2-oxopentanoic acid + Enzyme N6-(lipoyl)lysine <=> [Dihydrolipoyllysine-residue (2-methylpropanoyl)transferase] S-(2-methylbutanoyl)dihydrolipoyllysine + CO2 (R04225, EC 1.2.4.4). Catalysed by 2-oxoisovalerate dehydrogenase E1 component subunit alpha: BCKDHA; 2-oxoisovalerate dehydrogenase E1 component subunit beta: BCKDHB.
  (S)-2-Methylbutanoyl-CoA <=> [Dihydrolipoyllysine-residue (2-methylpropanoyl)transferase] S-(2-methylbutanoyl)dihydrolipoyllysine. (S)-2-Methylbutanoyl-CoA + Enzyme N6-(dihydrolipoyl)lysine <=> CoA + [Dihydrolipoyllysine-residue (2-methylpropanoyl)transferase] S-(2-methylbutanoyl)dihydrolipoyllysine (R03174, EC 2.3.1.168). Catalysed by 2-oxoisovalerate dehydrogenase E2 component (dihydrolipoyl transacylase): DBT.
  D-Fructose <=> D-Fructose 6-phosphate. ATP + D-Fructose <=> ADP + D-Fructose 6-phosphate (R00760, EC 2.7.1.1). Catalysed by hexokinase: HK1, HKDC1, 129024134, HK2, HK3.
  D-Fructose <=> D-Fructose 1-phosphate. ATP + D-Fructose <=> ADP + D-Fructose 1-phosphate (R00866, EC 2.7.1.3). Catalysed by ketohexokinase: KHK (129030609).
